One subsystem of Oscillatoria-nigro-viridis (paromita98/RECONSTRUCTION-OF-GENOME-SCALE-METABOLIC-MODEL), a genome-scale metabolic model of an organism or community that the file does not name: 35 reactions and 15 genes.

- ATP + H2CO3 + Acetyl-CoA → Phosphate + H+ + ADP + Malonyl-CoA in the cytosol. Acetyl-CoA:carbon-dioxide ligase (ADP-forming) (EC 6.4.1.2), encoded by NC_019729_1_1097967_1098926 and NC_019729_1_5779036_5778188. KEGG R00742; MetaNetX MNXR95219.
- Malonyl-CoA + ACP → CoA + Malonyl-acyl-carrierprotein- in the cytosol. Malonyl-CoA:[acyl-carrier-protein] S-malonyltransferase (EC 2.3.1.39), no gene assigned. KEGG R01626; MetaNetX MNXR101421.
- H+ + Octanoyl-ACP + Malonyl-acyl-carrierprotein- → CO2 + 3-oxodecanoyl-acp + ACP in the cytosol. Octanoyl-[acyl-carrier protein]:malonyl-[acyl-carrier-protein] C-acyltransferase (decarboxylating) (EC 2.3.1.179, 2.3.1.41), encoded by NC_019729_1_1586408_1585446 or NC_019729_1_2585657_2584425. KEGG R04960; MetaNetX MNXR109251.
- H+ + NADPH + 3-oxodecanoyl-acp → NADP + (R)-3-Hydroxydecanoyl-[acyl-carrier protein] in the cytosol. (3R)-3-Hydroxydecanoyl-[acyl-carrier-protein]:NADP+ oxidoreductase (EC 1.1.1.100), encoded by NC_019729_1_5991092_5991823. KEGG R04534; MetaNetX MNXR94941.
- (R)-3-Hydroxydecanoyl-[acyl-carrier protein] ⇌ H2O + (2E)-Decenoyl-[acp] in the cytosol. (3R)-3-Hydroxybutanoyl-[acyl-carrier-protein] hydro-lyase (EC 2.3.1.86), no gene assigned. KEGG R04535; MetaNetX MNXR94876.
- H+ + NADH + (2E)-Decenoyl-[acp] → NAD + Decanoyl-ACP in the cytosol. Decanoyl-[acyl-carrier protein]:malonyl-CoA C-acyltransferase(decarboxylating, oxoacyl- and enoyl-reducing) (EC 1.3.1.9), encoded by NC_019729_1_6474350_6475123. KEGG R04961; MetaNetX MNXR109252.
- H+ + Decanoyl-ACP + Malonyl-acyl-carrierprotein- → CO2 + 3-oxododecanoyl-acp + ACP in the cytosol. Decanoyl-[acyl-carrier protein]:malonyl-[acyl-carrier-protein] C-acyltransferase (decarboxylating) (EC 2.3.1.179, 2.3.1.41), encoded by NC_019729_1_1586408_1585446 or NC_019729_1_2585657_2584425. KEGG R04963; MetaNetX MNXR109254.
- NADP + D-3-Hydroxydodecanoyl-[acp] ⇌ H+ + NADPH + 3-oxododecanoyl-acp in the cytosol. (3R)-3-Hydroxydodecanoyl-[acyl-carrier-protein]:NADP+ oxidoreductase (EC 1.1.1.100), encoded by NC_019729_1_5991092_5991823. KEGG R04964; MetaNetX MNXR94942.
- Acetyl-CoA + ACP ⇌ CoA + Acetyl-ACP in the cytosol. acetyl-CoA:[acyl-carrier-protein] S-acetyltransferase (EC 2.3.1.38), encoded by NC_019729_1_249961_246833 or NC_019729_1_4233343_4229900 or NC_019729_1_6194850_6190492 or NC_019729_1_6200910_6197599 or NC_019729_1_6204274_6201131 or NC_019729_1_6212099_6208905 or NC_019729_1_6216762_6213586 or NC_019729_1_6223836_6220591. KEGG R01624; MetaNetX MNXR95376.
- H+ + Malonyl-acyl-carrierprotein- + Acetyl-ACP → CO2 + Acetoacetyl-ACP + ACP in the cytosol. Acyl-[acyl-carrier-protein]:malonyl-[acyl-carrier-protein] C-acyltransferase (decarboxylating) (EC 2.3.1.179, 2.3.1.41), encoded by NC_019729_1_1586408_1585446 or NC_019729_1_2585657_2584425. KEGG R04355; MetaNetX MNXR100912.
- NADP + (R)-3-Hydroxybutanoyl-[acyl-carrier protein] ⇌ H+ + NADPH + Acetoacetyl-ACP in the cytosol. (3R)-3-Hydroxybutanoyl-[acyl-carrier protein]:NADP+ oxidoreductase (EC 1.1.1.100), encoded by NC_019729_1_5991092_5991823. KEGG R04533; MetaNetX MNXR94951.
- H+ + NADPH + (2E)-Decenoyl-[acp] → NADP + Decanoyl-ACP in the cytosol. Decanoyl-[acyl-carrier protein]:malonyl-CoA C-acyltransferase(decarboxylating, oxoacyl- and enoyl-reducing and thioester-hydrolysing) (EC 1.3.1.39, 1.3.1.10), encoded by NC_019729_1_6474341_6475099. KEGG R04962; MetaNetX MNXR109253.
- H+ + Myristoyl-ACP + Malonyl-acyl-carrierprotein- → CO2 + 3-oxohexadecanoyl-acp + ACP in the cytosol. Tetradecanoyl-[acyl-carrier protein]:malonyl-[acyl-carrier-protein] C-acyltransferase (decarboxylating) (EC 2.3.1.179, 2.3.1.41), encoded by NC_019729_1_1586408_1585446 or NC_019729_1_2585657_2584425. KEGG R04968; MetaNetX MNXR109257.
- NADP + R-3-hydroxypalmitoyl-acyl-carrierprotein- ⇌ H+ + NADPH + 3-oxohexadecanoyl-acp in the cytosol. (3R)-3-Hydroxypalmitoyl-[acyl-carrier-protein]:NADP+ oxidoreductase (EC 1.1.1.100), encoded by NC_019729_1_5991092_5991823. KEGG R04543; MetaNetX MNXR94946.
- H+ + Dodecanoyl-ACP + Malonyl-acyl-carrierprotein- → CO2 + 3-oxotetradecanoyl-acp + ACP in the cytosol. dodecanoyl-[acyl-carrier-protein]:malonyl-[acyl-carrier-protein] C-acyltransferase (decarboxylating) (EC 2.3.1.179, 2.3.1.41), encoded by NC_019729_1_1586408_1585446 or NC_019729_1_2585657_2584425. KEGG R04726; MetaNetX MNXR109082.
- NADP + HMA ⇌ H+ + NADPH + 3-oxotetradecanoyl-acp in the cytosol. (3R)-3-Hydroxytetradecanoyl-[acyl-carrier-protein]:NADP+ oxidoreductase (EC 1.1.1.100), encoded by NC_019729_1_5991092_5991823. KEGG R04566; MetaNetX MNXR94944.
- H+ + Butyryl-ACP + Malonyl-acyl-carrierprotein- → CO2 + 3-Oxohexanoyl-[acp] + ACP in the cytosol. butyryl-[acyl-carrier protein]:malonyl-[acyl-carrier-protein] C-acyltransferase (decarboxylating) (EC 2.3.1.179, 2.3.1.41), encoded by NC_019729_1_1586408_1585446 or NC_019729_1_2585657_2584425. KEGG R04952; MetaNetX MNXR109245.
- NADP + D-3-Hydroxyhexanoyl-[acp] ⇌ H+ + NADPH + 3-Oxohexanoyl-[acp] in the cytosol. (3R)-3-Hydroxyhexanoyl-[acyl-carrier-protein]:NADP+ oxidoreductase (EC 1.1.1.100), encoded by NC_019729_1_5991092_5991823. KEGG R04953; MetaNetX MNXR94952.
- H+ + Hexanoyl-ACP + Malonyl-acyl-carrierprotein- → CO2 + 3-oxooctanoyl-acp + ACP in the cytosol. hexanoyl-[acyl-carrier protein]:malonyl-[acyl-carrier-protein] C-acyltransferase (decarboxylating) (EC 2.3.1.179, 2.3.1.41), encoded by NC_019729_1_1586408_1585446 or NC_019729_1_2585657_2584425. KEGG R04957; MetaNetX MNXR109248.
- NADP + (R)-3-Hydroxyoctanoyl-[acyl-carrier protein] ⇌ H+ + NADPH + 3-oxooctanoyl-acp in the cytosol. (3R)-3-Hydroxyoctanoyl-[acyl-carrier-protein]:NADP+ oxidoreductase (EC 1.1.1.100), encoded by NC_019729_1_5991092_5991823. KEGG R04536; MetaNetX MNXR94953.
- H+ + NADH + But-2-enoyl-[acyl-carrier protein] → NAD + Butyryl-ACP in the cytosol. Butyryl-[acyl-carrier protein]:malonyl-CoA C-acyltransferase(decarboxylating, oxoacyl- and enoyl-reducing) (EC 1.3.1.9), encoded by NC_019729_1_6474350_6475123. KEGG R04429; MetaNetX MNXR108883.
- H+ + NADH + (2E)-Dodecenoyl-[acp] → NAD + Dodecanoyl-ACP in the cytosol. Dodecanoyl-[acyl-carrier protein]:malonyl-CoA C-acyltransferase(decarboxylating, oxoacyl- and enoyl-reducing) (EC 1.3.1.9), encoded by NC_019729_1_6474350_6475123. KEGG R04724; MetaNetX MNXR109080.
- D-3-Hydroxyhexanoyl-[acp] ⇌ H2O + (2E)-Hexenoyl-[acp] in the cytosol. (3R)-3-Hydroxybutanoyl-[acyl-carrier-protein] hydro-lyase (EC 2.3.1.86), no gene assigned. KEGG R04954; MetaNetX MNXR94887.
- H+ + NADH + (2E)-Hexenoyl-[acp] → NAD + Hexanoyl-ACP in the cytosol. Hexanoyl-[acyl-carrier protein]:malonyl-CoA C-acyltransferase(decarboxylating, oxoacyl- and enoyl-reducing) (EC 1.3.1.9), encoded by NC_019729_1_6474350_6475123. KEGG R04955; MetaNetX MNXR109246.
- H+ + NADPH + (2E)-Hexenoyl-[acp] → NADP + Hexanoyl-ACP in the cytosol. Hexanoyl-[acyl-carrier protein]:oxoacyl- and enoyl-reducing and thioester-hydrolysing) (EC 1.3.1.39, 1.3.1.10), encoded by NC_019729_1_6474341_6475099. KEGG R04956; MetaNetX MNXR109247.
- R-3-hydroxypalmitoyl-acyl-carrierprotein- ⇌ H2O + (2E)-Hexadecenoyl-[acp] in the cytosol. (3R)-3-Hydroxypalmitoyl-[acyl-carrier-protein] hydro-lyase (EC 2.3.1.86), no gene assigned. KEGG R04544; MetaNetX MNXR94881.
- H+ + NADH + (2E)-Hexadecenoyl-[acp] → NAD + hexadecanoyl-acp in the cytosol. Hexadecanoyl-[acyl-carrier protein]:malonyl-CoA C-acyltransferase(decarboxylating, oxoacyl- and enoyl-reducing) (EC 1.3.1.9), encoded by NC_019729_1_6474350_6475123. KEGG R04969; MetaNetX MNXR109258.
- H+ + NADPH + (2E)-Hexadecenoyl-[acp] → NADP + hexadecanoyl-acp in the cytosol. Hexadecanoyl-[acyl-carrier protein:malonyl-CoA C-acyltransferase(decarboxylating, oxoacyl- and enoyl-reducing and thioester-hydrolysing) (EC 1.3.1.39, 1.3.1.10), encoded by NC_019729_1_6474341_6475099. KEGG R04970; MetaNetX MNXR109259.
- (R)-3-Hydroxyoctanoyl-[acyl-carrier protein] → H2O + (2E)-Octenoyl-[acp] in the cytosol. (3R)-3-Hydroxybutanoyl-[acyl-carrier-protein] hydro-lyase (EC 2.3.1.86), no gene assigned. KEGG R04537; MetaNetX MNXR94888.
- H+ + NADH + (2E)-Octenoyl-[acp] → NAD + Octanoyl-ACP in the cytosol. Octanoyl-[acyl-carrier protein]:malonyl-CoA C-acyltransferase(decarboxylating, oxoacyl- and enoyl-reducing) (EC 1.3.1.9), encoded by NC_019729_1_6474350_6475123. KEGG R04958; MetaNetX MNXR109249.
- H+ + NADPH + (2E)-Octenoyl-[acp] → NADP + Octanoyl-ACP in the cytosol. Octanoyl-[acyl-carrier protein]:malonyl-CoA C-acyltransferase(decarboxylating, oxoacyl- and enoyl-reducing and thioester-hydrolysing) (EC 1.3.1.39, 1.3.1.10), encoded by NC_019729_1_6474341_6475099. KEGG R04959; MetaNetX MNXR109250.
- HMA ⇌ H2O + (2E)-Tetradecenoyl-[acp] in the cytosol. (3R)-3-Hydroxypalmitoyl-[acyl-carrier-protein] hydro-lyase (EC 2.3.1.86), no gene assigned. KEGG R04568; MetaNetX MNXR94879.
- H+ + NADH + (2E)-Tetradecenoyl-[acp] → NAD + Myristoyl-ACP in the cytosol. Tetradecanoyl-[acyl-carrier protein]:malonyl-CoA C-acyltransferase(decarboxylating, oxoacyl- and enoyl-reducing) (EC 1.3.1.9), encoded by NC_019729_1_6474350_6475123. KEGG R04966; MetaNetX MNXR109255.
- H+ + NADPH + (2E)-Tetradecenoyl-[acp] → NADP + Myristoyl-ACP in the cytosol. Tetradecanoyl-[acyl-carrier protein]:malonyl-CoA C-acyltransferase(decarboxylating, oxoacyl- and enoyl-reducing and thioester-hydrolysing) (EC 1.3.1.39, 1.3.1.10), encoded by NC_019729_1_6474341_6475099. KEGG R04967; MetaNetX MNXR109256.
- H+ + NADPH + (2E)-Dodecenoyl-[acp] → NADP + Dodecanoyl-ACP in the cytosol. Dodecanoyl-[acyl-carrier protein]: malonyl-CoA C-acyltransferase(decarboxylating, oxoacyl- and enoyl-reducing and thioester-hydrolysing) (EC 1.3.1.39, 1.3.1.10), encoded by NC_019729_1_6474341_6475099. KEGG R04725; MetaNetX MNXR109081.

Subsystem: fatty acid biosynthesis initiation (type I)